AGORA 1.03 Clostridium sp. SS2/1: Pyrimidine synthesis
Organism: Clostridium sp. SS2/1
25 reactions and 19 genes.

1. Carbamoyl-Phosphate Synthase (Glutamine-Hydrolysing) (CBPS), EC 6.3.5.5
   2 ATP + L-glutamine + H2O + Bicarbonate => 2 ADP + Carbamoyl phosphate + L-glutamate(1-) + 2 H+ + phosphate  (cytosol)
   Genes: 411484.7.peg.1192 or (411484.7.peg.882 and 411484.7.peg.883)

2. aspartate carbamoyltransferase (ASPCT), EC 2.1.3.2
   L-aspartate(1-) + Carbamoyl phosphate => N-Carbamoyl-L-aspartate + H+ + phosphate  (cytosol)
   Genes: 411484.7.peg.326

3. Dihydroorotase (DHORTS), EC 3.5.2.3
   (S)-dihydroorotate + H2O <=> N-Carbamoyl-L-aspartate + H+  (cytosol)
   Genes: 411484.7.peg.2007

4. CTP Synthase (Glutamine) (CTPS2), EC 6.3.4.2
   ATP + L-glutamine + H2O + UTP => ADP + CTP + L-glutamate(1-) + 2 H+ + phosphate  (cytosol)
   Genes: 411484.7.peg.127

5. dihydoorotic acid dehydrogenase (quinone8) (DHORD2)
   (S)-dihydroorotate + Ubiquinone-8 => Orotate + Ubiquinol-8  (cytosol)
   Genes: (411484.7.peg.1289 and 411484.7.peg.1290) or (411484.7.peg.1289 and 411484.7.peg.1304)

6. Orotidine-5-phosphate pyrophosphate phosphoribosyltransferase (OROTPT)
   Orotate + 5-Phospho-alpha-D-ribose 1-diphosphate => Orotidine 5-phosphate + Diphosphate  (cytosol)
   Genes: 411484.7.peg.1287

7. Orotidine-5-Phosphate Decarboxylase (OMPDC), EC 4.1.1.23
   H+ + Orotidine 5-phosphate => CO2 + UMP  (cytosol)
   Genes: 411484.7.peg.1291

8. dihydroorotic acid (menaquinone-8) (DHORD5)
   (S)-dihydroorotate + Menaquinone 8 => Menaquinol 8 + Orotate  (cytosol)
   Genes: (411484.7.peg.1289 and 411484.7.peg.1290) or 411484.7.peg.1304

9. Fumarate dependent DHORD (DHORDfum), EC 1.3.98.1
   (S)-dihydroorotate + Fumarate => Orotate + Succinate  (cytosol)

10. (S)-Dihydroorotateoxygen oxidoreductase (DHORDi), EC 1.3.99.11
   (S)-dihydroorotate + O2 => Hydrogen peroxide + Orotate  (cytosol)
   Genes: (411484.7.peg.1289 and 411484.7.peg.1290) or (411484.7.peg.1289 and 411484.7.peg.1304)

11. Uridine Kinase (ATP:Uridine) (URIK1), EC 2.7.1.213, 2.7.1.48
   ATP + Uridine => ADP + H+ + UMP  (cytosol)
   Genes: 411484.7.peg.2337 or 411484.7.peg.840

12. cytidine kinase (dCTP:Cytidine) (URIK10)
   Cytidine + dCTP => CMP + dCDP + H+  (cytosol)
   Genes: 411484.7.peg.840

13. cytidine kinase (dUTP:Cytidine) (URIK11)
   Cytidine + dUTP => CMP + dUDP + H+  (cytosol)
   Genes: 411484.7.peg.840

14. cytidine kinase (dATP:Cytidine) (URIK12)
   Cytidine + dATP => CMP + dADP + H+  (cytosol)
   Genes: 411484.7.peg.840

15. cytidine kinase (dGTP:Cytidine) (URIK13)
   Cytidine + dGTP => CMP + dGDP + H+  (cytosol)
   Genes: 411484.7.peg.840

16. cytidine kinase (dTTP:Cytidine) (URIK14)
   Cytidine + dTTP => CMP + dTDP + H+  (cytosol)
   Genes: 411484.7.peg.840

17. uridine kinase (GTP:Uridine) (URIK2), EC 2.7.1.48
   GTP + Uridine => GDP + H+ + UMP  (cytosol)
   Genes: 411484.7.peg.2337 or 411484.7.peg.840

18. Urik3 (URIK3), EC 2.7.1.48
   ITP(3-) + Uridine => H+ + IDP(3-) + UMP  (cytosol)
   Genes: 411484.7.peg.2337 or 411484.7.peg.840

19. uridine kinase (UTP:Uridine) (URIK4)
   Uridine + UTP => H+ + UDP + UMP  (cytosol)
   Genes: 411484.7.peg.840

20. uridine kinase (dCTP:Uridine) (URIK5)
   dCTP + Uridine => dCDP + H+ + UMP  (cytosol)
   Genes: 411484.7.peg.840

21. uridine kinase (dUTP:Uridine) (URIK6)
   dUTP + Uridine => dUDP + H+ + UMP  (cytosol)
   Genes: 411484.7.peg.840

22. uridine kinase (dATP:Uridine) (URIK7)
   dATP + Uridine => dADP + H+ + UMP  (cytosol)
   Genes: 411484.7.peg.840

23. uridine kinase (dGTP:Uridine) (URIK8)
   dGTP + Uridine => dGDP + H+ + UMP  (cytosol)
   Genes: 411484.7.peg.840

24. uridine kinase (dTTP:Uridine) (URIK9)
   dTTP + Uridine => dTDP + H+ + UMP  (cytosol)
   Genes: 411484.7.peg.840

25. yUMP synthetase (YUMPS)
   alpha-D-Ribose 5-phosphate + uracil <=> H2O + Pseudouridine 5-phosphate  (cytosol)
   Genes: 411484.7.peg.1546 and 411484.7.peg.2084 and 411484.7.peg.2321 and 411484.7.peg.2324 and 411484.7.peg.343 and 411484.7.peg.609